Sulfur cycle - Hydra vulgaris (swiftwater hydra)
KEGG pathway hmg01320
Organism: Hydra vulgaris (swiftwater hydra) (Eukaryotes > Animals > other Eumetazoa > Cnidarians)
Genes are placed on KEGG's reference pathway by orthology. The organism may not use every step.
Class: Pathway map

## Reactions
* Sulfate => Adenylyl sulfate. ATP + Sulfate <=> Diphosphate + Adenylyl sulfate (R00529, EC 2.7.7.4). Catalysed by 3'-phosphoadenosine 5'-phosphosulfate synthase: LOC100206252 (100206252).
* Adenylyl sulfate => 3'-Phosphoadenylyl sulfate. ATP + Adenylyl sulfate <=> ADP + 3'-Phosphoadenylyl sulfate (R00509, EC 2.7.1.25). Catalysed by 3'-phosphoadenosine 5'-phosphosulfate synthase: LOC100206252.
